Organism: Bacteroides graminisolvens DSM 19988 = JCM 15093
Category: Metabolite Pathway / Metabolic
Propagated by homology from SMP0001017

## Description
Phospholipids are membrane components in E. coli. The major phospholipids of E. coli are phosphatidylethanolamine, phosphatidylglycerol, and cardiolipin. All phospholipids contain sn-glycerol-3-phosphate esterified with fatty acids at the sn-1 and sn-2 positions. The reaction starts from a glycerone phosphate (dihydroxyacetone phosphate) produced in glycolysis. The glycerone phosphate is transformed into an sn-glycerol 3-phosphate (glycerol 3 phosphate) by NADPH-driven glycerol-3-phosphate dehydrogenase. sn-Glycerol 3-phosphate is transformed to a 1-acyl-sn-glycerol 3-phosphate (lysophosphatidic acid). This can be achieved by an sn-glycerol-3-phosphate acyltransferase that interacts either with a long-chain acyl-CoA or with an acyl-[acp]. The 1-acyl-sn-glycerol 3-phosphate is transformed into a 1,2-diacyl-sn-glycerol 3-phosphate (phosphatidic acid) through a 1-acylglycerol-3-phosphate O-acyltransferase. This compound is then converted into a CPD-diacylglycerol through a CTP phosphatidate cytididyltransferase. CPD-diacylglycerol can be transformed either into an L-1-phosphatidylserine or an L-1-phosphatidylglycerol-phosphate through a phosphatidylserine synthase or a phosphatidylglycerophosphate synthase, respectively. The L-1-phosphatidylserine transforms into L-1-phosphatidylethanolamine through a phosphatidylserine decarboxylase. On the other hand, L-1-phosphatidylglycerol-phosphate gets transformed into an L-1-phosphatidyl-glycerol through a phosphatidylglycerophosphatase. These 2 products combine to produce a cardiolipin and an ethanolamine. The L-1 phosphatidyl-glycerol can also interact with cardiolipin synthase resulting in a glycerol and a cardiolipin.

Pathway: Phospholipid Biosynthesis (SMP0466315)